Carbon metabolism - Callorhinchus milii (elephant shark)
KEGG pathway cmk01200
Organism: Callorhinchus milii (elephant shark) (Eukaryotes > Animals > other Vertebrates > Cartilaginous fishes)
Genes are placed on KEGG's reference pathway by orthology. The organism may not use every step.
Class: Pathway map

Carbon metabolism is the most basic aspect of life. This map presents an overall view of central carbon metabolism, where the number of carbons is shown for each compound denoted by a circle, excluding a cofactor (CoA, CoM, THF, or THMPT) that is replaced by an asterisk. The map contains carbon utilization pathways of glycolysis (map00010), pentose phosphate pathway (map00030), and citrate cycle (map00020), and six known carbon fixation pathways (map00710 and map00720) as well as some pathways of methane metabolism (map00680). The six carbon fixation pathways are: (1) reductive pentose phosphate cycle (Calvin cycle) in plants and cyanobacteria that perform oxygenic photosynthesis, (2) reductive citrate cycle in photosynthetic green sulfur bacteria and some chemolithoautotrophs, (3) 3-hydroxypropionate bi-cycle in photosynthetic green nonsulfur bacteria, two variants of 4-hydroxybutyrate pathways in Crenarchaeota called (4) hydroxypropionate-hydroxybutyrate cycle and (5) dicarboxylate-hydroxybutyrate cycle, and (6) reductive acetyl-CoA pathway in methanogenic bacteria.

Pentose phosphate pathway (Pentose phosphate cycle) (module M00004, complete in this genome)
Step 1: beta-D-Glucose 6-phosphate => D-Glucono-1,5-lactone 6-phosphate. beta-D-Glucose 6-phosphate + NADP+ <=> D-Glucono-1,5-lactone 6-phosphate + NADPH + H+ (R02736, EC 1.1.1.363, 1.1.1.49). Catalysed by hexose-6-phosphate dehydrogenase: 103184186.
Step 2: D-Glucono-1,5-lactone 6-phosphate => 6-Phospho-D-gluconate. D-Glucono-1,5-lactone 6-phosphate + H2O <=> 6-Phospho-D-gluconate (R02035, EC 3.1.1.31). Catalysed by hexose-6-phosphate dehydrogenase: 103184186.
Step 3: 6-Phospho-D-gluconate => D-Ribulose 5-phosphate. 6-Phospho-D-gluconate + NADP+ <=> D-Ribulose 5-phosphate + CO2 + NADPH + H+ (R01528, EC 1.1.1.44). Catalysed by 6-phosphogluconate dehydrogenase: pgd (103184241). Alternatively: 6-Phospho-D-gluconate + NAD+ <=> D-Ribulose 5-phosphate + CO2 + NADH + H+ (R10221, EC 1.1.1.343). Catalysed by 6-phosphogluconate dehydrogenase: pgd.
Step 4: D-Ribulose 5-phosphate <=> D-Xylulose 5-phosphate (R01529, EC 5.1.3.1). Catalysed by ribulose-phosphate 3-epimerase: rpe (103182934).
Step 5: From the product of step 3: D-Ribulose 5-phosphate <=> D-Ribose 5-phosphate. D-Ribose 5-phosphate <=> D-Ribulose 5-phosphate (R01056, EC 5.3.1.6). Catalysed by ribose 5-phosphate isomerase A: rpia (103181505).
Step 6: D-Ribose 5-phosphate + D-Xylulose 5-phosphate <=> Sedoheptulose 7-phosphate + D-Glyceraldehyde 3-phosphate. Sedoheptulose 7-phosphate + D-Glyceraldehyde 3-phosphate <=> D-Ribose 5-phosphate + D-Xylulose 5-phosphate (R01641, EC 2.2.1.1). Catalysed by transketolase: 103185044, 121852305.
Step 7: Sedoheptulose 7-phosphate + D-Glyceraldehyde 3-phosphate <=> D-Erythrose 4-phosphate + D-Fructose 6-phosphate (R08575, EC 2.2.1.2). Catalysed by transaldolase: taldo1 (103174875).
Step 8: D-Erythrose 4-phosphate + D-Xylulose 5-phosphate <=> D-Fructose 6-phosphate + D-Glyceraldehyde 3-phosphate. D-Fructose 6-phosphate + D-Glyceraldehyde 3-phosphate <=> D-Erythrose 4-phosphate + D-Xylulose 5-phosphate (R01067, EC 2.2.1.1). Catalysed by transketolase: 103185044, 121852305.
Step 9: D-Fructose 6-phosphate <=> alpha-D-Glucose 6-phosphate. alpha-D-Glucose 6-phosphate <=> D-Fructose 6-phosphate (R13199, EC 5.3.1.9). Catalysed by glucose-6-phosphate isomerase: 103188064.
Step 10: alpha-D-Glucose 6-phosphate <=> beta-D-Glucose 6-phosphate (R02739, EC 5.3.1.9). Catalysed by glucose-6-phosphate isomerase: 103188064.

Citrate cycle, first carbon oxidation, oxaloacetate => 2-oxoglutarate (module M00010, complete in this genome)
Step 1: Oxaloacetate + Acetyl-CoA <=> Citrate. Citrate + CoA <=> Acetyl-CoA + H2O + Oxaloacetate (R00351, EC 2.3.3.1). Catalysed by citrate synthase: cs (103191028).
Step 2: Citrate => Isocitrate. Citrate <=> cis-Aconitate + H2O (R01325, EC 4.2.1.3). Catalysed by aconitate hydratase: aco1 (103187210), aco2 (103189232). Then: Isocitrate <=> cis-Aconitate + H2O (R01900, EC 4.2.1.3). Catalysed by aconitate hydratase: aco1, aco2. Alternatively: Citrate <=> Isocitrate (R01324, EC 4.2.1.3). Catalysed by aconitate hydratase: aco1, aco2.
Step 3: Isocitrate => 2-Oxoglutarate. Isocitrate + NADP+ <=> Oxalosuccinate + NADPH + H+ (R01899, EC 1.1.1.42). Catalysed by isocitrate dehydrogenase: idh1 (103182930), idh2 (103187483). Then: Oxalosuccinate <=> 2-Oxoglutarate + CO2 (R00268, EC 1.1.1.42). Catalysed by isocitrate dehydrogenase: idh1, idh2. Alternatively: Isocitrate + NADP+ <=> 2-Oxoglutarate + CO2 + NADPH + H+ (R00267, EC 1.1.1.42). Catalysed by isocitrate dehydrogenase: idh1, idh2. Alternatively: Isocitrate + NAD+ <=> 2-Oxoglutarate + CO2 + NADH + H+ (R00709, EC 1.1.1.41). Catalysed by isocitrate dehydrogenase (NAD+): idh3a (103188099).

Glycine cleavage system (module M00621, complete in this genome)
Step 1: Glycine + Lipoylprotein <=> [Protein]-S8-aminomethyldihydrolipoyllysine + CO2 (R03425, EC 1.4.4.2). Catalysed by glycine cleavage system P protein (glycine dehydrogenase): gldc (103185467).
Step 2: [Protein]-S8-aminomethyldihydrolipoyllysine + Tetrahydrofolate <=> Dihydrolipoylprotein + 5,10-Methylenetetrahydrofolate + Ammonia (R04125, EC 2.1.2.10). Catalysed by glycine cleavage system T protein (aminomethyltransferase): amt (103176711).
Step 3: Dihydrolipoylprotein => Lipoylprotein. Dihydrolipoylprotein + NAD+ <=> Lipoylprotein + NADH + H+ (R03815, EC 1.8.1.4). Catalysed by dihydrolipoyl dehydrogenase: dldh (103189342).
Step 4: From the substrate of step 2: Glycine + Tetrahydrofolate => Ammonia + 5,10-Methylenetetrahydrofolate. Glycine + Tetrahydrofolate + NAD+ <=> 5,10-Methylenetetrahydrofolate + Ammonia + CO2 + NADH + H+ (R01221, EC 1.4.1.27). Catalysed by glycine cleavage system P protein (glycine dehydrogenase): gldc; dihydrolipoyl dehydrogenase: dldh; glycine cleavage system T protein (aminomethyltransferase): amt; glycine cleavage system H protein: gcshb (103175957).

Propanoyl-CoA metabolism, propanoyl-CoA => succinyl-CoA (module M00741, complete in this genome)
Step 1: Propanoyl-CoA => (S)-Methylmalonyl-CoA. ATP + Propanoyl-CoA + HCO3- <=> ADP + Orthophosphate + (S)-Methylmalonyl-CoA (R01859, EC 6.4.1.3). Catalysed by propionyl-CoA carboxylase alpha subunit: pcca (103186998); propionyl-CoA carboxylase beta subunit: pccb (103174815).
Step 2: (S)-Methylmalonyl-CoA => (R)-Methylmalonyl-CoA. (R)-Methylmalonyl-CoA <=> (S)-Methylmalonyl-CoA (R02765, EC 5.1.99.1). Catalysed by methylmalonyl-CoA/ethylmalonyl-CoA epimerase: mcee (103179162).
Step 3: (R)-Methylmalonyl-CoA <=> Succinyl-CoA (R00833, EC 5.4.99.2). Catalysed by methylmalonyl-CoA mutase: mmut (103184982).

Glycolysis (Embden-Meyerhof pathway), glucose => pyruvate (module M00001, partly present)
Step 1: alpha-D-Glucose => alpha-D-Glucose 6-phosphate. ATP + alpha-D-Glucose <=> ADP + alpha-D-Glucose 6-phosphate (R01786, EC 2.7.1.1, 2.7.1.2). Catalysed by hexokinase: 103185836, 103185837, 103190172, 103190173, 103190174, 103190177, 103190178, hk2 (103191025); glucokinase: gck (103187782). Alternatively: alpha-D-Glucose + ADP <=> alpha-D-Glucose 6-phosphate + AMP (R09085, EC 2.7.1.147). Catalysed by ADP-dependent glucokinase: adpgk2 (103178909), adpgk (103188726), 121848559.
Step 2: alpha-D-Glucose 6-phosphate <=> D-Fructose 6-phosphate. Reaction R13199 (103188064), as in step 9 of module M00004.
Step 3: D-Fructose 6-phosphate => D-Fructose 1,6-bisphosphate. ATP + D-Fructose 6-phosphate <=> ADP + D-Fructose 1,6-bisphosphate (R00756, EC 2.7.1.11). Catalysed by 6-phosphofructokinase 1: 103173554, 103182881, 103190252.
Step 4: D-Fructose 1,6-bisphosphate <=> Glycerone phosphate + D-Glyceraldehyde 3-phosphate (R01068, EC 4.1.2.13). Catalysed by fructose-bisphosphate aldolase, class I: aldocb (103180568).
Step 5: Glycerone phosphate <=> D-Glyceraldehyde 3-phosphate. Reaction R01015. No gene is listed for this step.
Step 6: D-Glyceraldehyde 3-phosphate <=> 3-Phospho-D-glyceroyl phosphate. Reaction R01061 or R01063. No gene is listed for this step.
Step 7: 3-Phospho-D-glyceroyl phosphate <=> 3-Phospho-D-glycerate. ATP + 3-Phospho-D-glycerate <=> ADP + 3-Phospho-D-glyceroyl phosphate (R01512, EC 2.7.2.3). Catalysed by phosphoglycerate kinase: pgk1 (103178972).
Step 8: 3-Phospho-D-glycerate <=> 2-Phospho-D-glycerate. 2-Phospho-D-glycerate <=> 3-Phospho-D-glycerate (R01518, EC 5.4.2.11). Catalysed by 2,3-bisphosphoglycerate-dependent phosphoglycerate mutase: 103187818.
Step 9: 2-Phospho-D-glycerate <=> Phosphoenolpyruvate. 2-Phospho-D-glycerate <=> Phosphoenolpyruvate + H2O (R00658, EC 4.2.1.11). Catalysed by enolase 1/2/3: eno1a (103184183); enolase 4: eno4 (103185203).
Step 10: Phosphoenolpyruvate => Pyruvate. ATP + Pyruvate <=> ADP + Phosphoenolpyruvate (R00200, EC 2.7.1.40). Catalysed by pyruvate kinase: pkma (103189068).

Citrate cycle (TCA cycle, Krebs cycle) (module M00009, partly present)
Step 1: Acetyl-CoA + Oxaloacetate <=> Citrate. Reaction R00351 (cs), as in step 1 of module M00010.
Step 2: Citrate => Isocitrate. Reaction R01325 (aco1, aco2), as in step 2 of module M00010. Then: Reaction R01900 (aco1, aco2), as in step 2 of module M00010. Alternatively: Reaction R01324 (aco1, aco2), as in step 2 of module M00010.
Step 3: Isocitrate => 2-Oxoglutarate. Reaction R01899 (idh1, idh2), as in step 3 of module M00010. Then: Reaction R00268 (idh1, idh2), as in step 3 of module M00010. Alternatively: Reaction R00267 (idh1, idh2), as in step 3 of module M00010. Alternatively: Reaction R00709 (idh3a), as in step 3 of module M00010.
Step 4: 2-Oxoglutarate + Enzyme N6-(lipoyl)lysine => [Dihydrolipoyllysine-residue succinyltransferase] S-succinyldihydrolipoyllysine. 2-Oxoglutarate + Thiamin diphosphate <=> 3-Carboxy-1-hydroxypropyl-ThPP + CO2 (R00621, EC 1.2.4.2). Catalysed by 2-oxoglutarate dehydrogenase E1 component: 103181704, 103187816. Then: 3-Carboxy-1-hydroxypropyl-ThPP + Enzyme N6-(lipoyl)lysine <=> [Dihydrolipoyllysine-residue succinyltransferase] S-succinyldihydrolipoyllysine + Thiamin diphosphate (R03316, EC 1.2.4.2). Catalysed by 2-oxoglutarate dehydrogenase E1 component: 103181704, 103187816. Alternatively: 2-Oxoglutarate + Enzyme N6-(lipoyl)lysine <=> [Dihydrolipoyllysine-residue succinyltransferase] S-succinyldihydrolipoyllysine + CO2 (R01700, EC 1.2.4.2). Catalysed by 2-oxoglutarate dehydrogenase E1 component: 103181704, 103187816.
Step 5: [Dihydrolipoyllysine-residue succinyltransferase] S-succinyldihydrolipoyllysine => Succinyl-CoA + Enzyme N6-(dihydrolipoyl)lysine. Succinyl-CoA + Enzyme N6-(dihydrolipoyl)lysine <=> CoA + [Dihydrolipoyllysine-residue succinyltransferase] S-succinyldihydrolipoyllysine (R02570, EC 2.3.1.61). Catalysed by 2-oxoglutarate dehydrogenase E2 component (dihydrolipoamide succinyltransferase): dlst (103188491).
Step 6: Enzyme N6-(dihydrolipoyl)lysine => Enzyme N6-(lipoyl)lysine. Enzyme N6-(dihydrolipoyl)lysine + NAD+ <=> Enzyme N6-(lipoyl)lysine + NADH + H+ (R07618, EC 1.8.1.4). Catalysed by dihydrolipoyl dehydrogenase: dldh.
Step 7: Succinyl-CoA <=> Succinate. GTP + Succinate + CoA <=> GDP + Orthophosphate + Succinyl-CoA (R00432, EC 6.2.1.4). Catalysed by succinyl-CoA synthetase alpha subunit: suclg1 (103181504); succinyl-CoA synthetase beta subunit: 103177541, 103177882, suclg2 (103179782). Alternatively: ITP + Succinate + CoA <=> IDP + Orthophosphate + Succinyl-CoA (R00727, EC 6.2.1.4). Catalysed by succinyl-CoA synthetase alpha subunit: suclg1; succinyl-CoA synthetase beta subunit: 103177541, 103177882, suclg2.
Step 8: Succinate <=> Fumarate. Quinone + Succinate <=> Hydroquinone + Fumarate (R02164, EC 1.3.5.1). Catalysed by succinate dehydrogenase (ubiquinone) flavoprotein subunit: sdha (103181549); succinate dehydrogenase (ubiquinone) iron-sulfur subunit: sdhb (103187447); succinate dehydrogenase (ubiquinone) membrane anchor subunit: sdhdb (103191157).
Step 9: Fumarate <=> (S)-Malate. (S)-Malate <=> Fumarate + H2O (R01082, EC 4.2.1.2). Catalysed by fumarate hydratase, class II: fh (103178924).
Step 10: (S)-Malate <=> Oxaloacetate. (S)-Malate + NAD+ <=> Oxaloacetate + NADH + H+ (R00342, EC 1.1.1.37). Catalysed by malate dehydrogenase: 103172058, mdh1ab (103177941); malate dehydrogenase: mdh2 (103186901).

Reductive pentose phosphate cycle (Calvin cycle) (module M00165, partly present)
Step 1: CO2 + D-Ribulose 1,5-bisphosphate => 3-Phospho-D-glycerate. Reaction R00024. No gene is listed for this step.
Step 2: 3-Phospho-D-glycerate <=> 3-Phospho-D-glyceroyl phosphate. Reaction R01512 (pgk1), as in step 7 of module M00001.
Step 3: 3-Phospho-D-glyceroyl phosphate <=> D-Glyceraldehyde 3-phosphate. Reaction R01061 or R01063. No gene is listed for this step.
Step 4: D-Glyceraldehyde 3-phosphate <=> Glycerone phosphate. Reaction R01015. No gene is listed for this step.
Step 5: D-Glyceraldehyde 3-phosphate + Glycerone phosphate <=> D-Fructose 1,6-bisphosphate. Reaction R01068 (aldocb), as in step 4 of module M00001.
Step 6: D-Fructose 1,6-bisphosphate => D-Fructose 6-phosphate. D-Fructose 1,6-bisphosphate + H2O <=> D-Fructose 6-phosphate + Orthophosphate (R00762, EC 3.1.3.11). Catalysed by fructose-1,6-bisphosphatase I: 103188177, 103188178.
Step 7: D-Fructose 6-phosphate + D-Glyceraldehyde 3-phosphate <=> D-Erythrose 4-phosphate + D-Xylulose 5-phosphate. Reaction R01067 (103185044, 121852305), as in step 8 of module M00004.
Step 8: D-Erythrose 4-phosphate + Glycerone phosphate => Sedoheptulose 1,7-bisphosphate. Sedoheptulose 1,7-bisphosphate <=> Glycerone phosphate + D-Erythrose 4-phosphate (R01829, EC 4.1.2.13). Catalysed by fructose-bisphosphate aldolase, class I: aldocb.
Step 9: From the product of step 7: D-Erythrose 4-phosphate + D-Fructose 6-phosphate <=> Sedoheptulose 7-phosphate + D-Glyceraldehyde 3-phosphate. Reaction R08575 (taldo1), as in step 7 of module M00004.
Step 10: From the product of step 8: Sedoheptulose 1,7-bisphosphate => Sedoheptulose 7-phosphate. Reaction R01845. No gene is listed for this step.
Step 11: Sedoheptulose 7-phosphate + D-Glyceraldehyde 3-phosphate <=> D-Ribose 5-phosphate + D-Xylulose 5-phosphate. Reaction R01641 (103185044, 121852305), as in step 6 of module M00004.
Step 12: D-Ribose 5-phosphate <=> D-Ribulose 5-phosphate. Reaction R01056 (rpia), as in step 5 of module M00004.
Step 13: From the product of step 11: D-Xylulose 5-phosphate <=> D-Ribulose 5-phosphate. Reaction R01529 (rpe), as in step 4 of module M00004.
Step 14: D-Ribulose 5-phosphate => D-Ribulose 1,5-bisphosphate. Reaction R01523. No gene is listed for this step.

Photorespiration (module M00532, partly present)
Step 1: D-Ribulose 1,5-bisphosphate => 2-Phosphoglycolate + 3-Phospho-D-glycerate. Reaction R03140. No gene is listed for this step.
Step 2: 2-Phosphoglycolate => Glycolate. 2-Phosphoglycolate + H2O <=> Glycolate + Orthophosphate (R01334, EC 3.1.3.18). Catalysed by phosphoglycolate phosphatase: pgp (103178671).
Step 3: Glycolate + Oxygen <=> Glyoxylate + Hydrogen peroxide (R00475, EC 1.1.3.15). Catalysed by (S)-2-hydroxy-acid oxidase: 103177796, hao2 (103180177), hao1 (103186438).
Step 4: Hydrogen peroxide => Oxygen. 2 Hydrogen peroxide <=> Oxygen + 2 H2O (R00009, EC 1.11.1.6). Catalysed by catalase: cat (103186029).
Step 5: From the product of step 3: Glyoxylate + L-Glutamate => 2-Oxoglutarate + Glycine. Glycine + 2-Oxoglutarate <=> Glyoxylate + L-Glutamate (R00372, EC 2.6.1.44). Catalysed by alanine-glyoxylate transaminase / serine-glyoxylate transaminase / serine-pyruvate transaminase: 103188322.
Alternative to step 5: Glyoxylate => Glycine. L-Alanine + Glyoxylate <=> Pyruvate + Glycine (R00369, EC 2.6.1.44). Catalysed by alanine-glyoxylate transaminase / serine-glyoxylate transaminase / serine-pyruvate transaminase: 103188322.
Step 6: Glycine => L-Serine. 5,10-Methylenetetrahydrofolate + Glycine + H2O <=> Tetrahydrofolate + L-Serine (R00945, EC 2.1.2.1). Catalysed by glycine hydroxymethyltransferase: shmt2 (103189062), shmt1 (103191185).
Step 7: L-Serine + Glyoxylate <=> Hydroxypyruvate + Glycine (R00588, EC 2.6.1.45). Catalysed by alanine-glyoxylate transaminase / serine-glyoxylate transaminase / serine-pyruvate transaminase: 103188322.
Step 8: Hydroxypyruvate => D-Glycerate. Reaction R01388 or R01392. No gene is listed for this step.
Step 9: D-Glycerate => 3-Phospho-D-glycerate. Reaction R01514. No gene is listed for this step.
Step 10: From the product of step 7: Glycine => Ammonia. Reaction R01221 (gldc, dldh, amt, gcshb), as in step 4 of module M00621.

Malonate semialdehyde pathway, propanoyl-CoA => acetyl-CoA (module M00013, partly present)
Step 1: Propanoyl-CoA => Propenoyl-CoA. Electron-transferring flavoprotein + Propanoyl-CoA <=> Reduced electron-transferring flavoprotein + Propenoyl-CoA (R04432, EC 1.3.8.1). Catalysed by butyryl-CoA dehydrogenase: acads (103182182). Alternatively: Propanoyl-CoA + Oxygen <=> Propenoyl-CoA + Hydrogen peroxide (R12356, EC 1.3.3.6). Catalysed by acyl-CoA oxidase: acox1 (103175663), acox3 (103177355).
Step 2: Propenoyl-CoA => 3-Hydroxypropionyl-CoA. 3-Hydroxypropionyl-CoA <=> Propenoyl-CoA + H2O (R03045, EC 4.2.1.17). Catalysed by enoyl-CoA hydratase: echs1 (103182105).
Step 3: 3-Hydroxypropionyl-CoA => 3-Hydroxypropanoate. 3-Hydroxypropanoate + CoA <=> 3-Hydroxypropionyl-CoA + H2O (R03158, EC 3.1.2.4). Catalysed by 3-hydroxyisobutyryl-CoA hydrolase: hibch (103176535).
Step 4: 3-Hydroxypropanoate => 3-Oxopropanoate. Reaction R01608. No gene is listed for this step.
Step 5: 3-Oxopropanoate => Acetyl-CoA. 3-Oxopropanoate + CoA + NAD+ <=> Acetyl-CoA + CO2 + NADH + H+ (R00705, EC 1.2.1.18, 1.2.1.27). Catalysed by malonate-semialdehyde dehydrogenase (acetylating) / methylmalonate-semialdehyde dehydrogenase: aldh6a1 (103186796). Alternatively: 3-Oxopropanoate + CoA + NADP+ <=> Acetyl-CoA + CO2 + NADPH + H+ (R00706, EC 1.2.1.18). Catalysed by malonate-semialdehyde dehydrogenase (acetylating) / methylmalonate-semialdehyde dehydrogenase: aldh6a1.

C4-dicarboxylic acid cycle, NAD - malic enzyme type (module M00171, partly present)
Step 1: Phosphoenolpyruvate => Oxaloacetate. Reaction R00345. No gene is listed for this step.
Step 2: Oxaloacetate <=> L-Aspartate. L-Aspartate + 2-Oxoglutarate <=> Oxaloacetate + L-Glutamate (R00355, EC 2.6.1.1). Catalysed by aspartate aminotransferase, cytoplasmic: got1 (103188918); aspartate aminotransferase, mitochondrial: got2a (103171659).
Step 3: L-Aspartate <=> Oxaloacetate. Reaction R00355 (got1, got2a), as in step 2 of module M00171.
Step 4: Oxaloacetate <=> (S)-Malate. Reaction R00342 (103172058, mdh1ab, mdh2), as in step 10 of module M00009.
Step 5: (S)-Malate <=> Pyruvate. (S)-Malate + NAD+ <=> Pyruvate + CO2 + NADH + H+ (R00214, EC 1.1.1.38). Catalysed by malate dehydrogenase (oxaloacetate-decarboxylating): me2 (103187336).
Step 6: Pyruvate <=> L-Alanine. L-Alanine + 2-Oxoglutarate <=> Pyruvate + L-Glutamate (R00258, EC 2.6.1.2). Catalysed by alanine transaminase: gpt2 (103176062), 103179678, 103179740.
Step 7: L-Alanine <=> Pyruvate. Reaction R00258 (gpt2, 103179678, 103179740), as in step 6 of module M00171.
Step 8: Pyruvate => Phosphoenolpyruvate. Reaction R00206. No gene is listed for this step.

Serine biosynthesis, glycerate-3P => serine (module M00020, partly present)
Step 1: 3-Phospho-D-glycerate => 3-Phosphonooxypyruvate. Reaction R01513. No gene is listed for this step.
Step 2: 3-Phosphonooxypyruvate => O-Phospho-L-serine. O-Phospho-L-serine + 2-Oxoglutarate <=> 3-Phosphonooxypyruvate + L-Glutamate (R04173, EC 2.6.1.52). Catalysed by phosphoserine aminotransferase: 103179542, psat1 (103186090).
Step 3: O-Phospho-L-serine => L-Serine. O-Phospho-L-serine + H2O <=> L-Serine + Orthophosphate (R00582, EC 3.1.3.3). Catalysed by phosphoserine phosphatase: psph (103188447).

Further reactions
Crotonoyl-CoA <=> (S)-3-Hydroxybutanoyl-CoA. (S)-3-Hydroxybutanoyl-CoA <=> Crotonoyl-CoA + H2O (R03026, EC 4.2.1.17). Catalysed by enoyl-CoA hydratase: echs1.
Acetoacetyl-CoA <=> Acetyl-CoA. 2 Acetyl-CoA <=> CoA + Acetoacetyl-CoA (R00238, EC 2.3.1.9). Catalysed by acetyl-CoA C-acetyltransferase: 103178593, acat1 (103186520), 103191217, 121848070.
(2S)-Ethylmalonyl-CoA <=> (2R)-Ethylmalonyl-CoA (R09979, EC 5.1.99.1). Catalysed by methylmalonyl-CoA/ethylmalonyl-CoA epimerase: mcee.
Pyruvate => Oxaloacetate. ATP + Pyruvate + HCO3- <=> ADP + Orthophosphate + Oxaloacetate (R00344, EC 6.4.1.1). Catalysed by pyruvate carboxylase: 103190321.
D-Glycerate => 2-Phospho-D-glycerate. D-Glycerate + ATP <=> 2-Phospho-D-glycerate + ADP (R08572, EC 2.7.1.165). Catalysed by glycerate 2-kinase: glyctk (103176631).
Acetate => Acetyl-CoA. ATP + Acetate + CoA <=> AMP + Diphosphate + Acetyl-CoA (R00235, EC 6.2.1.1). Catalysed by acetyl-CoA synthetase: 103172082, 103179202, acss2l (103181051), 103186798.
Glycerone => Glycerone phosphate. ATP + Glycerone <=> ADP + Glycerone phosphate (R01011, EC 2.7.1.29). Catalysed by triose/dihydroxyacetone kinase / FAD-AMP lyase (cyclizing): 103191379.
(S)-Malate <=> Pyruvate + CO2. (S)-Malate + NADP+ <=> Pyruvate + CO2 + NADPH + H+ (R00216, EC 1.1.1.40). Catalysed by malate dehydrogenase (oxaloacetate-decarboxylating)(NADP+): me1 (103178308), 103184403.
D-Ribose 5-phosphate <=> 5-Phospho-alpha-D-ribose 1-diphosphate. ATP + D-Ribose 5-phosphate <=> AMP + 5-Phospho-alpha-D-ribose 1-diphosphate (R01049, EC 2.7.6.1). Catalysed by ribose-phosphate pyrophosphokinase: prps1b (103177083), 103177588.
2-Oxoglutarate <=> L-Glutamate. L-Glutamate + NADP+ + H2O <=> 2-Oxoglutarate + Ammonia + NADPH + H+ (R00248, EC 1.4.1.3). Catalysed by glutamate dehydrogenase (NAD(P)+): 103182301.
Pyruvate => Acetyl-CoA. Pyruvate + CoA + NAD+ <=> Acetyl-CoA + CO2 + NADH + H+ (R00209, EC 1.2.1.104). Catalysed by pyruvate dehydrogenase E1 component subunit alpha: pdha1 (103177504); pyruvate dehydrogenase E1 component subunit beta: pdhb (103190042); dihydrolipoyl dehydrogenase: dldh; pyruvate dehydrogenase E2 component (dihydrolipoyllysine-residue acetyltransferase): dlat (103191583).
Butanoyl-CoA => Crotonoyl-CoA. Butanoyl-CoA + FAD <=> FADH2 + Crotonoyl-CoA (R01175, EC 1.3.3.6, 1.3.8.1). Catalysed by acyl-CoA oxidase: acox1, acox3; butyryl-CoA dehydrogenase: acads.
2-Oxoglutarate => Succinyl-CoA. 2-Oxoglutarate + CoA + NAD+ <=> Succinyl-CoA + CO2 + NADH + H+ (R08549, EC 1.2.1.105). Catalysed by 2-oxoglutarate dehydrogenase E1 component: 103181704, 103187816; dihydrolipoyl dehydrogenase: dldh; 2-oxoglutarate dehydrogenase E2 component (dihydrolipoamide succinyltransferase): dlst.
alpha-D-Glucose 6-phosphate <=> beta-D-Fructose 6-phosphate (R02740, EC 5.3.1.9). Catalysed by glucose-6-phosphate isomerase: 103188064.
L-Serine => Ammonia + Pyruvate. L-Serine <=> Pyruvate + Ammonia (R00220, EC 4.3.1.17, 4.3.1.19). Catalysed by threonine dehydratase: 103182722; L-serine/L-threonine ammonia-lyase: sdsl (103184369).
Ammonia => Carbamoyl phosphate. 2 ATP + Ammonia + CO2 + H2O <=> 2 ADP + Orthophosphate + Carbamoyl phosphate (R00149, EC 6.3.4.16). Catalysed by carbamoyl-phosphate synthase (ammonia): cps1 (103182939).
D-Gluconic acid => 6-Phospho-D-gluconate. ATP + D-Gluconic acid <=> ADP + 6-Phospho-D-gluconate (R01737, EC 2.7.1.12). Catalysed by gluconokinase: 103187367.
Formaldehyde => Formate. S-Formylglutathione + H2O <=> Formate + Glutathione (R00527, EC 3.1.2.12). Catalysed by S-formylglutathione hydrolase: esd (103177540).
Formaldehyde => Formate. S-(Hydroxymethyl)glutathione + NAD+ <=> S-Formylglutathione + NADH + H+ (R06983, EC 1.1.1.284). Catalysed by S-(hydroxymethyl)glutathione dehydrogenase / alcohol dehydrogenase: adh5 (103188743), 121851506.
D-Glucono-1,5-lactone => D-Gluconic acid. D-Glucono-1,5-lactone + H2O <=> D-Gluconic acid (R01519, EC 3.1.1.17). Catalysed by gluconolactonase: rgn (103177110).

Modules complete in this genome
Citrate cycle, first carbon oxidation, oxaloacetate => 2-oxoglutarate (M00010)
Pentose phosphate pathway (Pentose phosphate cycle) (M00004)
PRPP biosynthesis, ribose-5P => PRPP (M00005)
Pentose phosphate pathway, oxidative phase, glucose-6P => ribulose-5P (M00006)
Pentose phosphate pathway, non-oxidative phase, fructose-6P => ribose-5P (M00007)
Propanoyl-CoA metabolism, propanoyl-CoA => succinyl-CoA (M00741)
Glycine cleavage system (M00621)
Pyruvate oxidation, pyruvate => acetyl-CoA (M00307)
